One subsystem of filtered-Reactions.tbl (DriesClose/Validation-PaRMMoSaHN), a genome-scale metabolic model of an organism or community that the file does not name: 3 reactions and 3 genes.

reaction | equation | compartment | EC | gene rule | PMID
L-lysine carboxy-lyase (cadaverine-forming) | H+ + L-Lysine -> CO2 + Cadaverine | cytosol | 4.1.1.18 | - | -
putrescine:2-oxoglutarate aminotransferase | 2-Oxoglutarate + Putrescine -> L-Glutamate + 4-Aminobutanal | cytosol | 2.6.1.82 | BCPNCO_02075 or BCPNCO_07445 or BCPNCO_12225 | -
rxn05118 | 4-Aminobutanal <-> H2O + 1-Pyrroline | cytosol | 2.6.1.82 | BCPNCO_02075 or BCPNCO_07445 or BCPNCO_12225 | -

Subsystem: L-lysine degradation I